Organism: Escherichia coli K-12
Category: Metabolite Pathway / Metabolic
Propagated by homology from SMP0641360

Description
Phospholipids are membrane components in E. coli. The major phospholipids of E. coli are phosphatidylethanolamine, phosphatidylglycerol, and cardiolipin. All phospholipids contain sn-glycerol-3-phosphate esterified with fatty acids at the sn-1 and sn-2 positions. The reaction starts from a glycerone phosphate (dihydroxyacetone phosphate) produced in glycolysis. The glycerone phosphate is transformed into an sn-glycerol 3-phosphate (glycerol 3 phosphate) by NADPH-driven glycerol-3-phosphate dehydrogenase. sn-Glycerol 3-phosphate is transformed to a 1-acyl-sn-glycerol 3-phosphate (lysophosphatidic acid). This can be achieved by an sn-glycerol-3-phosphate acyltransferase that interacts either with a long-chain acyl-CoA or with an acyl-[acp]. The 1-acyl-sn-glycerol 3-phosphate is transformed into a 1,2-diacyl-sn-glycerol 3-phosphate (phosphatidic acid) through a 1-acylglycerol-3-phosphate O-acyltransferase. This compound is then converted into a CPD-diacylglycerol through a CTP phosphatidate cytididyltransferase. CPD-diacylglycerol can be transformed either into an L-1-phosphatidylserine or an L-1-phosphatidylglycerol-phosphate through a phosphatidylserine synthase or a phosphatidylglycerophosphate synthase, respectively. The L-1-phosphatidylserine transforms into L-1-phosphatidylethanolamine through a phosphatidylserine decarboxylase. On the other hand, L-1-phosphatidylglycerol-phosphate gets transformed into an L-1-phosphatidyl-glycerol through a phosphatidylglycerophosphatase. These 2 products combine to produce a cardiolipin and an ethanolamine. The L-1 phosphatidyl-glycerol can also interact with cardiolipin synthase resulting in a glycerol and a cardiolipin.

References
PMID 8041620, PMID 9278503, PMID 16738553, PMID 10074094, PMID 6251087, PMID 6997313, PMID 1557036, PMID 2995358, PMID 2002065, PMID 9205837, PMID 3042771, PMID 7610040, PMID 2846511, PMID 8940025, PMID 9097039, PMID 2846510, PMID 8905232

Pathway: Cardiolipin Biosynthesis CL(10:0(3-OH)/i-19:0/10:0(3-OH)/i-19:0) (SMP0672741)